Flavobacterium_johnsonia_johnsoniae_UW101_SEED_model (yw595/SEED): Mannose Metabolism
Organism: Flavobacterium johnsoniae UW101
3 reactions and 3 genes.

1. D-Mannose-6-phosphate ketol-isomerase, EC 5.3.1.8
   D-mannose-6-phosphate ⇌ D-fructose-6-phosphate  (cytosol)
   Genes: (peg.264) or (peg.353)

2. D-Mannose 6-phosphate 1,6-phosphomutase, EC 5.4.2.8
   D-mannose-6-phosphate ⇌ D-Mannose1-phosphate  (cytosol)
   Genes: peg.4465

3. GDP:D-mannose-1-phosphate guanylyltransferase, EC 2.7.7.22
   GDP + D-Mannose1-phosphate ⇌ Phosphate + H+ + GDP-mannose  (cytosol)
   Genes: peg.353

Genes: peg.264, peg.353, peg.4465